A KEGG organism pathway
Organism: Methanococcus maripaludis S2 (Prokaryotes > Archaea > Methanobacteriota > Methanococcus)
Genes are placed on KEGG's reference pathway by orthology. The organism may not use every step.

[Genes]
  MMP1523: SecD/SecF/SecDF export membrane protein [K03072]
  secF (MMP1524): SecD/SecF/SecDF export membrane protein [K03074]
  secY (MMP1422): Aldehyde dehydrogenase:SecY protein [K03076]
  ftsY (MMP0683): signal recognition particle receptor SRalpha [K03110]
  ffh (MMP1551): signal recognition particle protein SRP54 [K03106; EC 3.6.5.4]

Name of this pathway: Bacterial secretion system - Methanococcus maripaludis S2
KEGG pathway mmp03070
Class: Environmental Information Processing > Membrane transport
